Nucleotide metabolism - Rickettsia slovaca D-CWPP
KEGG pathway rsw01232
Organism: Rickettsia slovaca D-CWPP (Prokaryotes > Bacteria > Alphaproteobacteria > Rickettsia)
Projected from a reference pathway through KEGG orthologs, so not all of it need apply to this organism.
Class: Pathway map

Deoxyribonucleotide biosynthesis, ADP/GDP/CDP/UDP => dATP/dGTP/dCTP/dUTP (module M00053, complete in this genome):
1. ADP => dADP. dADP + Thioredoxin disulfide + H2O <=> Thioredoxin + ADP (R02017, EC 1.17.4.1). Catalysed by ribonucleoside-diphosphate reductase alpha chain: MC3_03650; ribonucleoside-diphosphate reductase beta chain: nrdF (MC3_03670).
2. dADP <=> dATP. ATP + dADP <=> ADP + dATP (R01137, EC 2.7.4.6). Catalysed by nucleoside-diphosphate kinase: ndk (MC3_00510).
3. New starting compound: GDP => dGDP. dGDP + Thioredoxin disulfide + H2O <=> GDP + Thioredoxin (R02019, EC 1.17.4.1). Catalysed by ribonucleoside-diphosphate reductase alpha chain: MC3_03650; ribonucleoside-diphosphate reductase beta chain: nrdF.
4. dGDP <=> dGTP. ATP + dGDP <=> ADP + dGTP (R01857, EC 2.7.4.6). Catalysed by nucleoside-diphosphate kinase: ndk.
5. New starting compound: CDP => dCDP. dCDP + Thioredoxin disulfide + H2O <=> Thioredoxin + CDP (R02024, EC 1.17.4.1). Catalysed by ribonucleoside-diphosphate reductase alpha chain: MC3_03650; ribonucleoside-diphosphate reductase beta chain: nrdF.
6. dCDP <=> dCTP. ATP + dCDP <=> ADP + dCTP (R02326, EC 2.7.4.6). Catalysed by nucleoside-diphosphate kinase: ndk.
7. New starting compound: UDP <=> dUDP. dUDP + Thioredoxin disulfide + H2O <=> Thioredoxin + UDP (R02018, EC 1.17.4.1). Catalysed by ribonucleoside-diphosphate reductase alpha chain: MC3_03650; ribonucleoside-diphosphate reductase beta chain: nrdF.
8. dUDP <=> dUTP. ATP + dUDP <=> ADP + dUTP (R02331, EC 2.7.4.6). Catalysed by nucleoside-diphosphate kinase: ndk.

Pyrimidine deoxyribonucleotide biosynthesis, UDP => dTTP (module M00938, complete in this genome):
1. UDP <=> dUDP. Reaction R02018 (MC3_03650, nrdF), as in step 7 of module M00053.
2. dUDP <=> dUTP. Reaction R02331 (ndk), as in step 8 of module M00053.
3. dUTP => dUMP. dUTP + H2O <=> dUMP + Diphosphate (R02100, EC 3.6.1.23). Catalysed by dUTP diphosphatase: dut (MC3_03105).
4. dUMP => dTMP. 5,10-Methylenetetrahydrofolate + dUMP + NADPH + H+ <=> Tetrahydrofolate + dTMP + NADP+ (R06613, EC 2.1.1.148). Catalysed by thymidylate synthase (FAD): thyX (MC3_02320).
5. dTMP => dTDP. ATP + dTMP <=> ADP + dTDP (R02094, EC 2.7.4.9). Catalysed by dTMP kinase: tmk (MC3_05875).
6. dTDP <=> dTTP. ATP + dTDP <=> ADP + dTTP (R02093, EC 2.7.4.6). Catalysed by nucleoside-diphosphate kinase: ndk.

Pyrimidine ribonucleotide biosynthesis, UMP => UDP/UTP,CDP/CTP (module M00052, complete in this genome):
1. UMP <=> UDP. ATP + UMP <=> ADP + UDP (R00158, EC 2.7.4.22). Catalysed by uridylate kinase: pyrH (MC3_01135).
2. UDP <=> UTP. ATP + UDP <=> ADP + UTP (R00156, EC 2.7.4.6). Catalysed by nucleoside-diphosphate kinase: ndk.
3. UTP => CTP. ATP + UTP + Ammonia <=> ADP + Orthophosphate + CTP (R00571, EC 6.3.4.2). Catalysed by CTP synthase: pyrG (MC3_02990). Alternatively: ATP + UTP + L-Glutamine + H2O <=> ADP + Orthophosphate + CTP + L-Glutamate (R00573, EC 6.3.4.2). Catalysed by CTP synthase: pyrG.
4. CTP <=> CDP. ATP + CDP <=> ADP + CTP (R00570, EC 2.7.4.6). Catalysed by nucleoside-diphosphate kinase: ndk.

Adenine ribonucleotide biosynthesis, IMP => ADP,ATP (module M00049, partly present):
1. IMP => N6-(1,2-Dicarboxyethyl)-AMP. Reaction R01135. No gene is listed for this step.
2. N6-(1,2-Dicarboxyethyl)-AMP => AMP. Reaction R01083. No gene is listed for this step.
3. AMP <=> ADP. ATP + AMP <=> 2 ADP (R00127, EC 2.7.4.3). Catalysed by adenylate kinase: adk (MC3_05500).
4. ADP <=> ATP. ATP + NDP <=> ADP + Nucleoside triphosphate (R00331, EC 2.7.4.6). Catalysed by nucleoside-diphosphate kinase: ndk.

Guanine ribonucleotide biosynthesis, IMP => GDP,GTP (module M00050, partly present):
1. IMP => Xanthosine 5'-phosphate. Reaction R01130. No gene is listed for this step.
2. Xanthosine 5'-phosphate => GMP. Reaction R01230 or R01231. No gene is listed for this step.
3. GMP <=> GDP. ATP + GMP <=> ADP + GDP (R00332, EC 2.7.4.8). Catalysed by guanylate kinase: gmk (MC3_06630).
4. GDP <=> GTP. ATP + GDP <=> ADP + GTP (R00330, EC 2.7.4.6). Catalysed by nucleoside-diphosphate kinase: ndk.

Further reactions:
  Adenosine => Inosine. Adenosine + H2O <=> Inosine + Ammonia (R01560, EC 3.5.4.4). Catalysed by purine-nucleoside/S-methyl-5'-thioadenosine phosphorylase / adenosine deaminase: MC3_03770.
  Inosine <=> Hypoxanthine. Inosine + Orthophosphate <=> Hypoxanthine + alpha-D-Ribose 1-phosphate (R01863, EC 2.4.2.1). Catalysed by purine-nucleoside/S-methyl-5'-thioadenosine phosphorylase / adenosine deaminase: MC3_03770.
  Guanosine <=> Guanine. Guanosine + Orthophosphate <=> Guanine + alpha-D-Ribose 1-phosphate (R02147, EC 2.4.2.1). Catalysed by purine-nucleoside/S-methyl-5'-thioadenosine phosphorylase / adenosine deaminase: MC3_03770.
  dGTP => Deoxyguanosine. dGTP + H2O <=> Deoxyguanosine + Triphosphate (R01856, EC 3.1.5.1). Catalysed by dGTPase: MC3_00580.
  dGMP <=> dGDP. ATP + dGMP <=> ADP + dGDP (R02090, EC 2.7.4.8). Catalysed by guanylate kinase: gmk.
  CMP <=> CDP. ATP + CMP <=> ADP + CDP (R00512, EC 2.7.4.25). Catalysed by CMP/dCMP kinase: cmk (MC3_03995).
  dUMP => dUDP. ATP + dUMP <=> ADP + dUDP (R02098, EC 2.7.4.9). Catalysed by dTMP kinase: tmk.
  dCMP <=> dCDP. ATP + dCMP <=> ADP + dCDP (R01665, EC 2.7.4.25). Catalysed by CMP/dCMP kinase: cmk.
  dCTP => dUTP. dCTP + H2O <=> dUTP + Ammonia (R02325, EC 3.5.4.13). Catalysed by dCTP deaminase: dcd (MC3_00610).
  dTTP => dTMP. dTTP + H2O <=> dTMP + Diphosphate (R11323, EC 3.6.1.-). Catalysed by nucleoside triphosphate pyrophosphatase: MC3_07035.
  Adenosine <=> Adenine. Adenosine + Orthophosphate <=> Adenine + alpha-D-Ribose 1-phosphate (R01561, EC 2.4.2.1). Catalysed by purine-nucleoside/S-methyl-5'-thioadenosine phosphorylase / adenosine deaminase: MC3_03770.
  UTP => UMP. UTP + H2O <=> UMP + Diphosphate (R00662, EC 3.6.1.-). Catalysed by nucleoside triphosphate pyrophosphatase: MC3_07035.
  CTP => CMP. CTP + H2O <=> CMP + Diphosphate (R00515, EC 3.6.1.-). Catalysed by nucleoside triphosphate pyrophosphatase: MC3_07035.
  dIDP <=> dITP. ATP + dIDP <=> ADP + dITP (R03530, EC 2.7.4.6). Catalysed by nucleoside-diphosphate kinase: ndk.
  IDP <=> ITP. ATP + IDP <=> ADP + ITP (R00722, EC 2.7.4.6). Catalysed by nucleoside-diphosphate kinase: ndk.
  dAMP <=> dADP. ATP + dAMP <=> ADP + dADP (R01547, EC 2.7.4.3). Catalysed by adenylate kinase: adk.

Modules complete in this genome:
  Pyrimidine ribonucleotide biosynthesis, UMP => UDP/UTP,CDP/CTP (M00052)
  Deoxyribonucleotide biosynthesis, ADP/GDP/CDP/UDP => dATP/dGTP/dCTP/dUTP (M00053)
  Pyrimidine deoxyribonucleotide biosynthesis, UDP => dTTP (M00938)
